One subsystem of 28137.14 (emmamglass/Bacterial_Pathogens_GENRE_Database), a genome-scale metabolic model of Prevotella veroralis: 7 reactions and 14 genes.
The model file names no subsystems; reactions are grouped by the subsystem or pathway that their identifiers have in BiGG, VMH, KEGG or MetaCyc, so a group may be only a fragment of its pathway.
The model names genes by KEGG entries, such as pdn:HMPREF9137_1085. These are probably homologs, not this organism's own genes.

1. Undecaprenyl-diphosphate phosphohydrolase, EC 3.6.1.27
   Bactoprenyl diphosphate + H2O → Phosphate + 2 H+ + Undecaprenylphosphate  (cytosol)
   Genes: pdn:HMPREF9137_1085 or pje:CRM71_10425 or bun:Bun01g_19530

2. Udpmurac(Oyl-L-Ala-D-Gamma-Glu-L-Lys-D-Ala-D-Ala):Undecaprenyl-Phosphate Phospho-N-Acetylmuramoyl-Pentapeptide-Transferase, EC 2.7.8.13
   UDPMurAc(oyl-L-Ala-D-gamma-Glu-L-Lys-D-Ala-D-Ala) + Undecaprenylphosphate ⇌ MurAc(oyl-L-Ala-D-gamma-Glu-L-Lys-D-Ala-D-Ala)-diphospho- undecaprenol + UMP  (cytosol)
   Genes: pdn:HMPREF9137_0789

3. Udp-N-Acetylmuramoyl-L-Alanyl-Gamma-D-Glutamyl-Meso-2,6-Diaminopimeloyl-D-Alanyl-D-Alanine:Undecaprenyl-Phosphate Phospho-N-Acetylmuramoyl-Pentapeptide-Transferase, EC 2.7.8.13
   Undecaprenylphosphate + UDP-N-acetylmuramoyl-L-alanyl-D-glutamyl-6-carboxy-L-lysyl-D-alanyl- D-alanine ⇌ UMP + Undecaprenyl-diphospho-N-acetylmuramoyl-L-alanyl-D-glutamyl-meso-2-6-diaminopimeloyl-D-alanyl-D-alanine  (cytosol)
   Genes: pdn:HMPREF9137_0789

4. Udp-N-Acetyl-D-Glucosamine:Undecaprenyl-Diphospho-N-Acetylmuramoyl-L-Alanyl-Gamma-D-Glutamyl-Meso-2,6-Diaminopimeloyl-D-Alanyl-D-Alanine 4-Beta-N-Acetylglucosaminlytransferase, EC 2.4.1.227
   Undecaprenyl-diphospho-N-acetylmuramoyl-L-alanyl-D-glutamyl-meso-2-6-diaminopimeloyl-D-alanyl-D-alanine + UDP-N-acetylglucosamine ⇌ Undecaprenyl-diphospho-N-acetylmuramoyl--N-acetylglucosamine-L-ala-D-glu-meso-2-6-diaminopimeloyl-D-ala-D-ala + UDP  (cytosol)
   Genes: lxy:O159_16300 or pfus:ADJ77_05340

5. Udp-N-Acetyl-D-Glucosamine:N-Acetyl-Alpha-D-Muramyl(Oyl-L-Ala-Gamma-D-Glu-L-Lys-D-Ala-D-Ala)-Diphosphoundecaprenol 4-Beta-N-Acetylglucosaminlytransferase, EC 2.4.1.227
   MurAc(oyl-L-Ala-D-gamma-Glu-L-Lys-D-Ala-D-Ala)-diphospho- undecaprenol + UDP-N-acetylglucosamine ⇌ Undecaprenyl-diphospho-N-acetylmuramoyl-(N-acetylglucosamine)-L-alanyl-gamma-D-glutamyl-L-lysyl-D-alanyl-D-alanine + UDP  (cytosol)
   Genes: lxy:O159_16300 or pfus:ADJ77_05340

6. Udp-N-Acetylmuramoyl-L-Alanyl-D-Glutamyl-L-Lysine:Alanyl-D-Alanine Ligase (Adp-Forming), EC 6.3.2.10
   UDP-N-acetylmuramoyl-L-alanyl-D-glutamyl-L-lysine + ATP + Ala-Ala ⇌ UDP-N-acetylmuramoyl-L-alanyl-D-glutamyl-L-lysyl-D-alanyl-D-alanine + ADP + Phosphate + H+  (cytosol)
   Genes: thu:AC731_011185 or hmo:HM1_1592 or pmz:HMPREF0659_A6237

7. [Poly-N-Acetyl-D-Glucosaminyl-(1->4)-(N-Acetyl-D-Muramoylpentapeptide)]-Diphosphoundecaprenol:[N-Acetyl-D-Glucosaminyl-(1->4)-N-Acetyl-D-Muramoylpentapeptide]-Diphosphoundecaprenol Polysaccharidetransferase, EC 2.4.1.129
   Bactoprenyl diphosphate → Undecaprenyl-diphospho-N-acetylmuramoyl--N-acetylglucosamine-L-ala-D-glu-meso-2-6-diaminopimeloyl-D-ala-D-ala  (cytosol)
   Genes: nja:NSJP_0442 or mos:AXE82_00405 or hqi:H9L05_18210 or spoa:EQM13_12500 or gma:AciX8_3921

Genes: lxy:O159_16300, pfus:ADJ77_05340, pdn:HMPREF9137_1085, pje:CRM71_10425, bun:Bun01g_19530, thu:AC731_011185, hmo:HM1_1592, pmz:HMPREF0659_A6237, nja:NSJP_0442, mos:AXE82_00405, hqi:H9L05_18210, spoa:EQM13_12500, gma:AciX8_3921, pdn:HMPREF9137_0789

Subsystem: Peptidoglycan biosynthesis